ccme_p (ZOROLOLO/Chroococcidiopsis_GEM): lauryl-hydroxychlorobactene glucoside biosynthesis
Organism: an organism or community that the file does not name
8 reactions and 1 gene.

reaction | equation | compartment | EC | gene rule | PMID
rxn07347_c0: lycopene hydro-lyase (1-hydroxy-1,2-dihydrolycopene-forming) | H2O + gamma-Carotene -> 1'-Hydroxy-gamma-carotene | cytosol | 4.2.1.131 | NZ_CP083761_1_2146 | -
rxn07350_c0: lycopene hydro-lyase (1-hydroxy-1,2-dihydrolycopene-forming) | H2O + Lycopene -> Rhodopin | cytosol | 4.2.1.131 | NZ_CP083761_1_2146 | -
rxn07353_c0: lycopene hydro-lyase (1-hydroxy-1,2-dihydrolycopene-forming) | H2O + Anhydrorhodovibrin <-> Rhodovibrin | cytosol | 4.2.1.131 | NZ_CP083761_1_2146 | -
rxn07359_c0: lycopene hydro-lyase (1-hydroxy-1,2-dihydrolycopene-forming) | H2O + 3,4-Dihydroanhydrorhodovibrin <-> 3',4'-Dihydrorhodovibrin | cytosol | 4.2.1.131 | NZ_CP083761_1_2146 | -
rxn07363_c0: lycopene hydro-lyase (1-hydroxy-1,2-dihydrolycopene-forming) | H2O + Neurosporene -> Chloroxanthin | cytosol | 4.2.1.131 | NZ_CP083761_1_2146 | -
rxn07367_c0: lycopene hydro-lyase (1-hydroxy-1,2-dihydrolycopene-forming) | H2O + Spheroidene <-> Hydroxyspheroidene | cytosol | 4.2.1.131 | NZ_CP083761_1_2146 | -
rxn07370_c0: lycopene hydro-lyase (1-hydroxy-1,2-dihydrolycopene-forming) | H2O + Spheroidenone <-> Hydroxyspheroidenone | cytosol | 4.2.1.131 | NZ_CP083761_1_2146 | -
rxn07374_c0: lycopene hydro-lyase (1-hydroxy-1,2-dihydrolycopene-forming) | H2O + Chlorobactene -> Hydroxychlorobactene | cytosol | 4.2.1.131 | NZ_CP083761_1_2146 | -